KBase model GCF_000024845.1: Pyrimidine metabolism
Organism: Rhodothermus marinus DSM 4252
36 reactions and 32 genes.
The model file names no subsystems; reactions are grouped by the subsystem or pathway that their identifiers have in BiGG, VMH, KEGG or MetaCyc, so a group may be only a fragment of its pathway.

1. ATP:CMP phosphotransferase, EC 2.7.4.14, 2.7.4.25
   ATP + CMP + H+ <=> ADP + CDP  (cytosol)
   Genes: RMAR_RS06440

2. 2'-Deoxycytidine diphosphate:oxidized-thioredoxin 2'-oxidoreductase, EC 1.17.4.1
   CDP + trdrd => H2O + dCDP + trdox  (cytosol)
   Genes: RMAR_RS02150 or RMAR_RS02155

3. ATP:dCDP phosphotransferase, EC 2.7.4.6
   ATP + dCDP <=> ADP + dCTP  (cytosol)
   Genes: RMAR_RS11050

4. ATP:dCMP phosphotransferase, EC 2.7.4.14, 2.7.4.25
   ATP + H+ + dCMP <=> ADP + dCDP  (cytosol)
   Genes: RMAR_RS06440

5. NADPH:oxidized-thioredoxin oxidoreductase, EC 1.6.4.5, 1.8.1.9
   NADPH + H+ + trdox <=> NADP + trdrd  (cytosol)
   Genes: RMAR_RS12465 and RMAR_RS00920

6. 2'-Deoxyuridine 5'-diphosphate:oxidized-thioredoxin 2'-oxidoreductase, EC 1.17.4.1
   UDP + trdrd => H2O + dUDP + trdox  (cytosol)
   Genes: RMAR_RS02150 or RMAR_RS02155

7. ATP:dUDP phosphotransferase, EC 2.7.4.6
   ATP + dUDP <=> ADP + dUTP  (cytosol)
   Genes: RMAR_RS11050

8. dUTP nucleotidohydrolase, EC 3.6.1.19, 3.6.1.23
   H2O + dUTP => PPi + 2 H+ + dUMP  (cytosol)
   Genes: RMAR_RS11720

9. ATP:deoxyuridine 5'-phosphotransferase, EC 2.7.1.21
   ATP + Deoxyuridine <=> ADP + H+ + dUMP  (cytosol)
   Genes: RMAR_RS13035

10. 2'-Deoxyuridine 5'-monophosphate phosphohydrolase, EC 3.1.3.5
   H2O + dUMP => Phosphate + Deoxyuridine  (cytosol)
   Genes: RMAR_RS09735

11. deoxyuridine:orthophosphate 2-deoxy-D-ribosyltransferase, EC 2.4.2.1, 2.4.2.23, 2.4.2.3
   Phosphate + Deoxyuridine <=> Uracil + deoxyribose-1-phosphate  (cytosol)
   Genes: (RMAR_RS10800 and RMAR_RS03325) or RMAR_RS00395

12. uracil hydro-lyase (adding D-ribose 5-phosphate;pseudouridine-5'-phosphate-forming), EC 3.2.-.-, 4.2.1.70
   Uracil + ribose-5-phosphate => H2O + Pseudouridine 5'-phosphate  (cytosol)
   Genes: (RMAR_RS12430 and RMAR_RS06540) or (RMAR_RS13440 and RMAR_RS00365 and RMAR_RS06580 and RMAR_RS08070)

13. UMP:diphosphate phospho-alpha-D-ribosyltransferase, EC 2.4.2.9
   Uracil + PRPP => PPi + H+ + UMP  (cytosol)
   Genes: RMAR_RS02765 and RMAR_RS00870 and RMAR_RS08200

14. GTP:uridine 5'-phosphotransferase, EC 2.7.1.48
   GTP + Uridine <=> GDP + H+ + UMP  (cytosol)
   Genes: RMAR_RS01930

15. ATP:uridine 5'-phosphotransferase, EC 2.7.1.48
   ATP + Uridine <=> ADP + H+ + UMP  (cytosol)
   Genes: RMAR_RS01930

16. ITP:uridine 5'-phosphotransferase, EC 2.7.1.48
   ITP + Uridine <=> H+ + IDP + UMP  (cytosol)
   Genes: RMAR_RS01930

17. ITP:cytidine 5'-phosphotransferase, EC 2.7.1.48
   ITP + Cytidine <=> CMP + H+ + IDP  (cytosol)
   Genes: RMAR_RS06440

18. ATP:UMP phosphotransferase, EC 2.7.4.14, 2.7.4.22, 2.7.4.4
   ATP + H+ + UMP => ADP + UDP  (cytosol)

19. Uridine:phosphate alpha-D-ribosyltransferase, EC 2.4.2.2, 2.4.2.3
   Phosphate + Uridine <=> Uracil + Ribose 1-phosphate  (cytosol)
   Genes: RMAR_RS00395

20. Cytidine:orthophosphate alpha-D-ribosyltransferase, EC 2.4.2.2
   Phosphate + Cytidine <=> Cytosine + Ribose 1-phosphate  (cytosol)
   Genes: RMAR_RS00395

21. 5,10-Methylenetetrahydrofolate:dUMP C-methyltransferase, EC 2.1.1.45
   5-10-Methylenetetrahydrofolate + dUMP => dTMP + Dihydrofolate  (cytosol)
   Genes: RMAR_RS01725

22. ATP:thymidine 5'-phosphotransferase, EC 2.7.1.21
   ATP + Thymidine <=> ADP + H+ + dTMP  (cytosol)
   Genes: RMAR_RS13035

23. ATP:dTMP phosphotransferase, EC 2.7.4.12, 2.7.4.13, 2.7.4.9
   ATP + H+ + dTMP <=> ADP + dTDP  (cytosol)
   Genes: RMAR_RS00800

24. ATP:dTDP phosphotransferase, EC 2.7.4.6
   ATP + dTDP <=> ADP + TTP  (cytosol)
   Genes: RMAR_RS11050

25. ATP:CDP phosphotransferase, EC 2.7.4.6
   ATP + CDP <=> ADP + CTP  (cytosol)
   Genes: RMAR_RS11050

26. UTP:ammonia ligase(ADP-forming), EC 6.3.4.2
   ATP + NH3 + UTP <=> ADP + Phosphate + CTP + 2 H+  (cytosol)
   Genes: RMAR_RS13575

27. Orotidine-5'-phosphate:diphosphate phospho-alpha-D-ribosyl-transferase, EC 2.4.2.10
   PRPP + Orotate => PPi + H+ + Orotidylic acid  (cytosol)
   Genes: RMAR_RS10880 and RMAR_RS00640

28. orotidine-5'-phosphate carboxy-lyase (UMP-forming), EC 4.1.1.23
   H+ + Orotidylic acid => CO2 + UMP  (cytosol)
   Genes: RMAR_RS09835

29. (S)-Dihydroorotate amidohydrolase, EC 3.5.2.3
   H2O + S-Dihydroorotate <=> H+ + N-Carbamoyl-L-aspartate  (cytosol)
   Genes: RMAR_RS04935

30. GTP:cytidine 5'-phosphotransferase, EC 2.7.1.-, 2.7.1.48
   GTP + Cytidine <=> GDP + CMP + H+  (cytosol)
   Genes: RMAR_RS01930

31. hydrogen-carbonate:L-glutamine amido-ligase (ADP-forming, carbamate-phosphorylating), EC 6.3.5.5
   H2O + 2 ATP + L-Glutamine + H2CO3 => 2 ADP + Phosphate + L-Glutamate + 2 H+ + Carbamoylphosphate  (cytosol)
   Genes: RMAR_RS09970 and RMAR_RS09975

32. Carbamoyl-phosphate:L-aspartate carbamoyltransferase, EC 2.1.3.2
   L-Aspartate + Carbamoylphosphate => Phosphate + H+ + N-Carbamoyl-L-aspartate  (cytosol)
   Genes: RMAR_RS03625

33. ATP:cytidine 5'-phosphotransferase, EC 2.7.1.-, 2.7.1.213, 2.7.1.48
   ATP + Cytidine <=> ADP + CMP + H+  (cytosol)
   Genes: RMAR_RS01930

34. ATP:UDP phosphotransferase, EC 2.7.4.6
   ATP + UDP <=> ADP + UTP  (cytosol)
   Genes: RMAR_RS11050

35. UTP:L-glutamine amido-ligase (ADP-forming), EC 6.3.4.2
   H2O + ATP + L-Glutamine + UTP => ADP + Phosphate + L-Glutamate + CTP + 2 H+  (cytosol)
   Genes: RMAR_RS13575

36. UTP:cytidine 5'-phosphotransferase, EC 2.7.1.48
   UTP + Cytidine <=> UDP + CMP + H+  (cytosol)
   Genes: RMAR_RS01930

Genes: RMAR_RS06440, RMAR_RS11050, RMAR_RS09835, RMAR_RS10880, RMAR_RS00640, RMAR_RS04935, RMAR_RS01930, RMAR_RS13035, RMAR_RS12430, RMAR_RS06540, RMAR_RS13440, RMAR_RS00365, RMAR_RS06580, RMAR_RS08070, RMAR_RS02765, RMAR_RS00870, RMAR_RS08200, RMAR_RS13575, RMAR_RS03625, RMAR_RS09970, RMAR_RS09975, RMAR_RS00395, RMAR_RS02150, RMAR_RS02155, RMAR_RS09735, RMAR_RS10800, RMAR_RS03325, RMAR_RS11720, RMAR_RS00800, RMAR_RS12465, RMAR_RS00920, RMAR_RS01725